Model Exported from COBRA Toolbox (emilpaulitz/PCM): Reactions with no subsystem (part 2 of 3)
Organism: an organism or community that the file does not name
669 reactions and 518 genes.

reaction | equation | compartment | EC | gene rule | PMID
ATP:adenylylsulfate 3'-phosphotransferase | Adenosine 5-triphosphate + H+, proton + Adenylyl selenate + 0.0347886 prot_Q84JF0 → Adenosine 5-diphosphate + 3'-Phosphoadenylyl selenate | chloroplast | 2.7.1.25 | At5g67520 | -
NADH:quinone oxidoreductase | Nicotinamide adenine dinucleotide - reduced + H+, proton + Quinone + 0.448643 prot_standard → Hydroquinone + Nicotinamide adenine dinucleotide | chloroplast | 1.6.5.2, 1.6.5.9 | - | -
Alternative NAD(P)H-ubiquinone oxidoreductase | O2, oxygen + 2 Hydroquinone + 2683.47 prot_Q56X52 → 2 H2O, water + 2 Quinone | chloroplast | - | At4g22260 | -
L-histidinol:NAD+ oxidoreductase | H2O, water + L-histidinol + 2 Nicotinamide adenine dinucleotide + 0.399389 prot_Q9C5U8 → 2 Nicotinamide adenine dinucleotide - reduced + 2 H+, proton + L-Histidine | chloroplast | 1.1.1.23 | At5g63890 | -
NADPH:quinone oxidoreductase | Nicotinamide adenine dinucleotide phosphate - reduced + H+, proton + Quinone + 0.448643 prot_standard → Nicotinamide adenine dinucleotide phosphate + Hydroquinone | chloroplast | 1.6.5.10, 1.6.5.2 | - | -
ferredoxin:thioredoxin disulfide oxidoreductase | 2 H+, proton + 2 Reduced ferredoxin + Thioredoxin disulfide + 0.501648 prot_Q9SJ89 → 2 Oxidized ferredoxin + Thioredoxin | chloroplast | 1.8.7.2 | At2g04700 | -
FADH2:NAD+ oxidoreductase (reversible) | Nicotinamide adenine dinucleotide - reduced + FAD; Flavin adenine dinucleotide + H+, proton + 0.448643 prot_standard → FADH2 + Nicotinamide adenine dinucleotide | chloroplast | 1.5.1.36, 1.5.1.37, 1.5.1.45 | - | -
magnesium-protoporphyrin-IX 13-monomethyl ester,NADPH:oxygen oxidoreductase (hydroxylating) | 3 Nicotinamide adenine dinucleotide phosphate - reduced + 3 O2, oxygen + 2 H+, proton + Magnesium protoporphyrin monomethyl ester + 1.47633 prot_Q9M591 → 5 H2O, water + 3 Nicotinamide adenine dinucleotide phosphate + Divinylprotochlorophyllide | chloroplast | 1.14.13.81 | At3g56940 | -
5,10-Methenyltetrahydrofolate 5-hydrolase (decyclizing) | H2O, water + 5,10-Methenyltetrahydrofolate + 0.0589511 prot_G00939 → H+, proton + 10-Formyltetrahydrofolate | chloroplast | 3.5.4.9 | ATCol_0_4G15400 | -
L-glutamate:ferredoxin oxidoreductase (deaminating) | alpha-Ketoglutarate, 2-Oxoglutarate + 2 H+, proton + 2 Reduced ferredoxin + Ammonia + 0.300673 prot_G00424 → H2O, water + Glutamate + 2 Oxidized ferredoxin | chloroplast | 1.4.7.1 | ATCol_0_2G45610 | -
guanosine 3'-diphosphate 5'-triphosphate 5'-phosphohydrolase | H2O, water + Guanosine 3'-diphosphate 5'-triphosphate + 0.448643 prot_standard → Orthophosphate + H+, proton + Guanosine 3',5'-bis(diphosphate) | chloroplast | 3.6.1.11, 3.6.1.40 | - | -
L-glutamate:ferredoxin oxidoreductase (deaminating) | alpha-Ketoglutarate, 2-Oxoglutarate + 2 H+, proton + 2 Reduced ferredoxin + Ammonia + 0.298901 prot_G01482 → H2O, water + Glutamate + 2 Oxidized ferredoxin | chloroplast | 1.4.7.1 | ATCol_0_5G12860 | -
rxn03005 | H2O, water + 5,10-Methenyltetrahydrofolate + 5-phosphoribosylglycineamide + 0.223403 prot_P52422 → 2 H+, proton + 5,6,7,8-Tetrahydrofolate + 5-phosphoribosyl-formylglycinamide | chloroplast | 2.1.2.2 | At1g31220 | -
L-glutamate:ferredoxin oxidoreductase (deaminating) | alpha-Ketoglutarate, 2-Oxoglutarate + 2 H+, proton + 2 Reduced ferredoxin + Ammonia + 0.409501 prot_G01324 → H2O, water + Glutamate + 2 Oxidized ferredoxin | chloroplast | 1.4.7.1 | ATCol_0_5G51060 | -
cyanoglycoside glucohydrolase | H2O, water + Cyanoglycoside + 0.448643 prot_standard → Glucose + Cyanohydrin | chloroplast | 3.2.1.21 | - | -
UDPglucose:(S)-4-hydroxymandelonitrile beta-D-glucosyltransferase | UDP-Glucose + Cyanohydrin + 0.448643 prot_standard → Uridine diphosphate + H+, proton + Cyanoglycoside | chloroplast | 2.4.1.178, 2.4.1.63, 2.4.1.85 | - | -
tRNA (N6-dimethylallyladenosine):sulfur-donor,S-adenosyl-L-methionine C2-methylthiotransferase (reversible) | Nicotinamide adenine dinucleotide phosphate + L-Methionine + H+, proton + 5'-Deoxyadenosine + 2-Methylthio-N6-dimethylallyladenine in tRNA + Adenosylhomocysteine + 13.1202 prot_G01070 → Nicotinamide adenine dinucleotide phosphate - reduced + tRNA containing 6-isopentenyladenosine + Sulfur donor + 2 S-Adenosylmethionine | chloroplast | 2.8.4.3 | ATCol_0_4G47340 | -
tRNA (N6-dimethylallyladenosine):sulfur-donor,S-adenosyl-L-methionine C2-methylthiotransferase | Nicotinamide adenine dinucleotide phosphate - reduced + tRNA containing 6-isopentenyladenosine + Sulfur donor + 2 S-Adenosylmethionine + 13.3701 prot_G01070 → Nicotinamide adenine dinucleotide phosphate + L-Methionine + H+, proton + 5'-Deoxyadenosine + 2-Methylthio-N6-dimethylallyladenine in tRNA + Adenosylhomocysteine | chloroplast | 2.8.4.3 | ATCol_0_4G47340 | -
(reversible) | Nicotinamide adenine dinucleotide phosphate + L-Methionine + 5'-Deoxyadenosine + 2-Thio-N6-dimethylallyladenine in tRNA + 13.1202 prot_G01070 → Nicotinamide adenine dinucleotide phosphate - reduced + tRNA containing 6-isopentenyladenosine + Sulfur donor + S-Adenosylmethionine | chloroplast | 2.8.4.3 | ATCol_0_4G47340 | -
R10646 | Nicotinamide adenine dinucleotide phosphate - reduced + tRNA containing 6-isopentenyladenosine + Sulfur donor + S-Adenosylmethionine + 13.3701 prot_G01070 → Nicotinamide adenine dinucleotide phosphate + L-Methionine + 5'-Deoxyadenosine + 2-Thio-N6-dimethylallyladenine in tRNA | chloroplast | 2.8.4.3 | ATCol_0_4G47340 | -
R10647 | 2-Thio-N6-dimethylallyladenine in tRNA + S-Adenosylmethionine + 130.525 prot_G01070 → H+, proton + 2-Methylthio-N6-dimethylallyladenine in tRNA + Adenosylhomocysteine | chloroplast | 2.8.4.3 | ATCol_0_4G47340 | -
(reversible) | H+, proton + 2-Methylthio-N6-dimethylallyladenine in tRNA + Adenosylhomocysteine + 140.633 prot_G01070 → 2-Thio-N6-dimethylallyladenine in tRNA + S-Adenosylmethionine | chloroplast | 2.8.4.3 | ATCol_0_4G47340 | -
adomet-dependent methyltransferase | Tetrahydropteroyltri-L-glutamate + S-Adenosylmethionine + 0.448643 prot_standard → H+, proton + 5-Methyltetrahydropteroyltri-L-glutamate + Adenosylhomocysteine | chloroplast | 2.1.1.- | - | -
ATP:HCO3- phosphotransferase | Adenosine 5-triphosphate + 2 H+, proton + Bicarbonate + 3.20594 prot_G00238 → Adenosine 5-diphosphate + Carboxyphosphate | chloroplast | 6.3.5.5 | ATCol_0_1G36130 | -
R10949_EXP_1 | Carboxyphosphate + Ammonia + 5.90899 prot_G00238 → Orthophosphate + 3 H+, proton + Carbamate | chloroplast | 6.3.5.5 | ATCol_0_1G36130 | -
ATP:HCO3- phosphotransferase | Adenosine 5-triphosphate + 2 H+, proton + Bicarbonate + 1.25706 prot_G00826 → Adenosine 5-diphosphate + Carboxyphosphate | chloroplast | 6.3.5.5 | ATCol_0_3G35660 | -
R10949_EXP_2 | Carboxyphosphate + Ammonia + 2.31694 prot_G00826 → Orthophosphate + 3 H+, proton + Carbamate | chloroplast | 6.3.5.5 | ATCol_0_3G35660 | -
R11227 | O2, oxygen + 2 H+, proton + 2 Reduced ferredoxin + Pheophorbide a + 1.58349 prot_Q9FYC2 → H2O, water + 2 Oxidized ferredoxin + Epoxypheophorbide a | chloroplast | 1.14.15.17 | At3g44880 | -
D-alanine:oxygen oxidoreductase (deaminating) | H2O, water + O2, oxygen + D-Alanine + 0.448643 prot_standard → Pyruvate + Hydrogen peroxide + Ammonia | chloroplast | 1.4.3.19, 1.4.3.3 | - | -
adomet-dependent methyltransferase (reversible) | H+, proton + 5-Methyltetrahydropteroyltri-L-glutamate + Adenosylhomocysteine + 0.448643 prot_standard → Tetrahydropteroyltri-L-glutamate + S-Adenosylmethionine | chloroplast | 2.1.1.- | - | -
[enzyme]-S-sulfanylcysteine:sulfur-acceptor sulfurtransferase | [Protein]-L-cysteine + [Enzyme]-S-sulfanylcysteine + 0.779852 prot_G00074 → [Enzyme]-cysteine + [Protein]-S-sulfanyl-L-cysteine | chloroplast | 2.8.1.7 | ATCol_0_1G17090 | -
[enzyme]-S-sulfanylcysteine:sulfur-acceptor sulfurtransferase (reversible) | [Enzyme]-cysteine + [Protein]-S-sulfanyl-L-cysteine + 0.779852 prot_G00074 → [Protein]-L-cysteine + [Enzyme]-S-sulfanylcysteine | chloroplast | 2.8.1.7 | ATCol_0_1G17090 | -
R12689 | Mercaptopyruvate + [Protein]-L-cysteine + 0.448643 prot_standard → Pyruvate + H+, proton + [Protein]-S-sulfanyl-L-cysteine | chloroplast | 2.8.1.2 | - | -
5,10-methylenetetrahydrofolate:NADP+ oxidoreductase (reversible) | Nicotinamide adenine dinucleotide phosphate - reduced + 5,10-Methenyltetrahydrofolate + 0.0580842 prot_G00939 → Nicotinamide adenine dinucleotide phosphate + 5,10-Methylenetetrahydrofolate | chloroplast | 1.5.1.5 | ATCol_0_4G15400 | -
5,10-methylenetetrahydrofolate:NADP+ oxidoreductase | Nicotinamide adenine dinucleotide phosphate + 5,10-Methylenetetrahydrofolate + 0.0580842 prot_G00939 → Nicotinamide adenine dinucleotide phosphate - reduced + 5,10-Methenyltetrahydrofolate | chloroplast | 1.5.1.5 | ATCol_0_4G15400 | -
2-acetolactate methylmutase | 2-Acetolactate + 0.448643 prot_standard → 3-Hydroxy-3-methyl-2-oxobutanoic acid | chloroplast | 5.4.99.3 | - | -
usage_prot_G00075 | prot_pool → prot_G00075 | chloroplast | - | ATCol_0_1G38370 | -
usage_prot_G00088 | prot_pool → prot_G00088 | chloroplast | - | ATCol_0_1G27950 | -
usage_prot_G00091 | prot_pool → prot_G00091 | chloroplast | - | ATCol_0_1G29980 | -
usage_prot_G00095 | prot_pool → prot_G00095 | chloroplast | - | ATCol_0_1G65390 | -
usage_prot_G00099 | prot_pool → prot_G00099 | chloroplast | - | ATCol_0_1G50140 | -
usage_prot_G00102 | prot_pool → prot_G00102 | chloroplast | - | ATCol_0_1G54270 | -
usage_prot_G00109 | prot_pool → prot_G00109 | chloroplast | - | ATCol_0_1G21420 | -
usage_prot_G00110 | prot_pool → prot_G00110 | chloroplast | - | ATCol_0_1G19310 | -
usage_prot_G00112 | prot_pool → prot_G00112 | chloroplast | - | ATCol_0_1G32450 | -
usage_prot_G00116 | prot_pool → prot_G00116 | chloroplast | - | ATCol_0_1G36560 | -
usage_prot_G00117 | prot_pool → prot_G00117 | chloroplast | - | ATCol_0_1G25400 | -
usage_prot_G00119 | prot_pool → prot_G00119 | chloroplast | - | ATCol_0_1G43860 | -
usage_prot_G00120 | prot_pool → prot_G00120 | chloroplast | - | ATCol_0_1G58520 | -
usage_prot_G00121 | prot_pool → prot_G00121 | chloroplast | - | ATCol_0_1G65180 | -
usage_prot_G00123 | prot_pool → prot_G00123 | chloroplast | - | ATCol_0_1G15370 | -
usage_prot_G00125 | prot_pool → prot_G00125 | chloroplast | - | ATCol_0_1G39970 | -
usage_prot_G00126 | prot_pool → prot_G00126 | chloroplast | - | ATCol_0_1G56950 | -
usage_prot_G00130 | prot_pool → prot_G00130 | chloroplast | - | ATCol_0_1G32000 | -
usage_prot_G00132 | prot_pool → prot_G00132 | chloroplast | - | ATCol_0_1G37440 | -
usage_prot_G00135 | prot_pool → prot_G00135 | chloroplast | - | ATCol_0_1G63520 | -
usage_prot_G00136 | prot_pool → prot_G00136 | chloroplast | - | ATCol_0_1G55590 | -
usage_prot_G00138 | prot_pool → prot_G00138 | chloroplast | - | ATCol_0_1G71000 | -
usage_prot_G00143 | prot_pool → prot_G00143 | chloroplast | - | ATCol_0_1G18420 | -
usage_prot_G00147 | prot_pool → prot_G00147 | chloroplast | - | ATCol_0_1G27760 | -
usage_prot_G00151 | prot_pool → prot_G00151 | chloroplast | - | ATCol_0_1G48720 | -
usage_prot_G00156 | prot_pool → prot_G00156 | chloroplast | - | ATCol_0_1G41970 | -
usage_prot_G00161 | prot_pool → prot_G00161 | chloroplast | - | ATCol_0_1G16850 | -
usage_prot_G00163 | prot_pool → prot_G00163 | chloroplast | - | ATCol_0_1G69980 | -
usage_prot_G00174 | prot_pool → prot_G00174 | chloroplast | - | ATCol_0_1G60920 | -
usage_prot_G00186 | prot_pool → prot_G00186 | chloroplast | - | ATCol_0_1G68060 | -
usage_prot_G00193 | prot_pool → prot_G00193 | chloroplast | - | ATCol_0_1G58900 | -
usage_prot_G00197 | prot_pool → prot_G00197 | chloroplast | - | ATCol_0_1G17120 | -
usage_prot_G00205 | prot_pool → prot_G00205 | chloroplast | - | ATCol_0_1G24350 | -
usage_prot_G00207 | prot_pool → prot_G00207 | chloroplast | - | ATCol_0_1G26840 | -
usage_prot_G00216 | prot_pool → prot_G00216 | chloroplast | - | ATCol_0_1G69530 | -
usage_prot_G00219 | prot_pool → prot_G00219 | chloroplast | - | ATCol_0_1G62920 | -
usage_prot_G00224 | prot_pool → prot_G00224 | chloroplast | - | ATCol_0_1G24080 | -
usage_prot_G00225 | prot_pool → prot_G00225 | chloroplast | - | ATCol_0_1G51040 | -
usage_prot_G00227 | prot_pool → prot_G00227 | chloroplast | - | ATCol_0_1G41370 | -
usage_prot_G00234 | prot_pool → prot_G00234 | chloroplast | - | ATCol_0_1G37350 | -
usage_prot_G00238 | prot_pool → prot_G00238 | chloroplast | - | ATCol_0_1G36130 | -
usage_prot_G00241 | prot_pool → prot_G00241 | chloroplast | - | ATCol_0_1G22560 | -
usage_prot_G00242 | prot_pool → prot_G00242 | chloroplast | - | ATCol_0_1G12010 | -
usage_prot_G00245 | prot_pool → prot_G00245 | chloroplast | - | ATCol_0_1G37900 | -
usage_prot_G00253 | prot_pool → prot_G00253 | chloroplast | - | ATCol_0_1G16970 | -
usage_prot_G00269 | prot_pool → prot_G00269 | chloroplast | - | ATCol_0_1G41950 | -
usage_prot_G00278 | prot_pool → prot_G00278 | chloroplast | - | ATCol_0_1G41690 | -
usage_prot_G00279 | prot_pool → prot_G00279 | chloroplast | - | ATCol_0_1G17150 | -
usage_prot_G00280 | prot_pool → prot_G00280 | chloroplast | - | ATCol_0_1G53860 | -
usage_prot_G00281 | prot_pool → prot_G00281 | chloroplast | - | ATCol_0_1G46640 | -
usage_prot_G00283 | prot_pool → prot_G00283 | chloroplast | - | ATCol_0_1G70960 | -
usage_prot_G00286 | prot_pool → prot_G00286 | chloroplast | - | ATCol_0_1G48520 | -
usage_prot_G00287 | prot_pool → prot_G00287 | chloroplast | - | ATCol_0_1G26630 | -
usage_prot_G00289 | prot_pool → prot_G00289 | chloroplast | - | ATCol_0_1G25950 | -
usage_prot_G00303 | prot_pool → prot_G00303 | chloroplast | - | ATCol_0_1G64950 | -
usage_prot_G00311 | prot_pool → prot_G00311 | chloroplast | - | ATCol_0_1G35720 | -
usage_prot_G00313 | prot_pool → prot_G00313 | chloroplast | - | ATCol_0_1G49650 | -
usage_prot_G00316 | prot_pool → prot_G00316 | chloroplast | - | ATCol_0_1G61000 | -
usage_prot_G00317 | prot_pool → prot_G00317 | chloroplast | - | ATCol_0_1G61890 | -
usage_prot_G00320 | prot_pool → prot_G00320 | chloroplast | - | ATCol_0_1G38420 | -
usage_prot_G00321 | prot_pool → prot_G00321 | chloroplast | - | ATCol_0_1G30190 | -
usage_prot_G00336 | prot_pool → prot_G00336 | chloroplast | - | ATCol_0_1G68600 | -
usage_prot_G00338 | prot_pool → prot_G00338 | chloroplast | - | ATCol_0_1G43850 | -
usage_prot_G00347 | prot_pool → prot_G00347 | chloroplast | - | ATCol_0_1G40840 | -
usage_prot_G00353 | prot_pool → prot_G00353 | chloroplast | - | ATCol_0_1G63760 | -
usage_prot_G00358 | prot_pool → prot_G00358 | chloroplast | - | ATCol_0_1G10090 | -
usage_prot_G00359 | prot_pool → prot_G00359 | chloroplast | - | ATCol_0_1G12320 | -
usage_prot_G00365 | prot_pool → prot_G00365 | chloroplast | - | ATCol_0_1G70790 | -
usage_prot_G00369 | prot_pool → prot_G00369 | chloroplast | - | ATCol_0_1G17950 | -
usage_prot_G00371 | prot_pool → prot_G00371 | chloroplast | - | ATCol_0_1G53870 | -
usage_prot_G00372 | prot_pool → prot_G00372 | chloroplast | - | ATCol_0_1G29440 | -
usage_prot_G00374 | prot_pool → prot_G00374 | chloroplast | - | ATCol_0_1G38050 | -
usage_prot_G00386 | prot_pool → prot_G00386 | chloroplast | - | ATCol_0_1G64940 | -
usage_prot_G00388 | prot_pool → prot_G00388 | chloroplast | - | ATCol_0_1G16410 | -
usage_prot_G00391 | prot_pool → prot_G00391 | chloroplast | - | ATCol_0_1G55560 | -
usage_prot_G00396 | prot_pool → prot_G00396 | chloroplast | - | ATCol_0_1G18360 | -
usage_prot_G00400 | prot_pool → prot_G00400 | chloroplast | - | ATCol_0_1G32660 | -
usage_prot_G00402 | prot_pool → prot_G00402 | chloroplast | - | ATCol_0_2G22170 | -
usage_prot_G00409 | prot_pool → prot_G00409 | chloroplast | - | ATCol_0_2G40010 | -
usage_prot_G00416 | prot_pool → prot_G00416 | chloroplast | - | ATCol_0_2G51010 | -
usage_prot_G00421 | prot_pool → prot_G00421 | chloroplast | - | ATCol_0_2G32040 | -
usage_prot_G00423 | prot_pool → prot_G00423 | chloroplast | - | ATCol_0_2G48030 | -
usage_prot_G00424 | prot_pool → prot_G00424 | chloroplast | - | ATCol_0_2G45610 | -
usage_prot_G00433 | prot_pool → prot_G00433 | chloroplast | - | ATCol_0_2G33890 | -
usage_prot_G00438 | prot_pool → prot_G00438 | chloroplast | - | ATCol_0_2G43870 | -
usage_prot_G00451 | prot_pool → prot_G00451 | chloroplast | - | ATCol_0_2G46020 | -
usage_prot_G00452 | prot_pool → prot_G00452 | chloroplast | - | ATCol_0_2G19300 | -
usage_prot_G00453 | prot_pool → prot_G00453 | chloroplast | - | ATCol_0_2G43680 | -
usage_prot_G00455 | prot_pool → prot_G00455 | chloroplast | - | ATCol_0_2G24630 | -
usage_prot_G00462 | prot_pool → prot_G00462 | chloroplast | - | ATCol_0_2G35040 | -
usage_prot_G00463 | prot_pool → prot_G00463 | chloroplast | - | ATCol_0_2G26510 | -
usage_prot_G00464 | prot_pool → prot_G00464 | chloroplast | - | ATCol_0_2G35390 | -
usage_prot_G00476 | prot_pool → prot_G00476 | chloroplast | - | ATCol_0_2G49470 | -
usage_prot_G00477 | prot_pool → prot_G00477 | chloroplast | - | ATCol_0_2G36030 | -
usage_prot_G00478 | prot_pool → prot_G00478 | chloroplast | - | ATCol_0_2G49600 | -
usage_prot_G00490 | prot_pool → prot_G00490 | chloroplast | - | ATCol_0_2G25780 | -
usage_prot_G00492 | prot_pool → prot_G00492 | chloroplast | - | ATCol_0_2G19020 | -
usage_prot_G00497 | prot_pool → prot_G00497 | chloroplast | - | ATCol_0_2G27000 | -
usage_prot_G00501 | prot_pool → prot_G00501 | chloroplast | - | ATCol_0_2G42190 | -
usage_prot_G00502 | prot_pool → prot_G00502 | chloroplast | - | ATCol_0_2G28450 | -
usage_prot_G00509 | prot_pool → prot_G00509 | chloroplast | - | ATCol_0_2G43510 | -
usage_prot_G00514 | prot_pool → prot_G00514 | chloroplast | - | ATCol_0_2G44900 | -
usage_prot_G00522 | prot_pool → prot_G00522 | chloroplast | - | ATCol_0_2G48370 | -
usage_prot_G00525 | prot_pool → prot_G00525 | chloroplast | - | ATCol_0_2G48070 | -
usage_prot_G00534 | prot_pool → prot_G00534 | chloroplast | - | ATCol_0_2G49720 | -
usage_prot_G00535 | prot_pool → prot_G00535 | chloroplast | - | ATCol_0_2G28080 | -
ATP:Sedoheptulose 7-phosphate 1-phosphotransferase | Adenosine 5-triphosphate + Sedoheptulose 7-phosphate + 0.0380509 prot_G00535 → Adenosine 5-diphosphate + H+, proton + Sedoheptulose 1,7-bisphosphate | chloroplast | 2.7.1.11 | ATCol_0_2G28080 | -
usage_prot_G00541 | prot_pool → prot_G00541 | chloroplast | - | ATCol_0_2G48830 | -
usage_prot_G00543 | prot_pool → prot_G00543 | chloroplast | - | ATCol_0_2G23690 | -
usage_prot_G00546 | prot_pool → prot_G00546 | chloroplast | - | ATCol_0_2G47470 | -
usage_prot_G00550 | prot_pool → prot_G00550 | chloroplast | - | ATCol_0_2G39250 | -
usage_prot_G00557 | prot_pool → prot_G00557 | chloroplast | - | ATCol_0_2G22740 | -
usage_prot_G00558 | prot_pool → prot_G00558 | chloroplast | - | ATCol_0_2G27900 | -
usage_prot_G00567 | prot_pool → prot_G00567 | chloroplast | - | ATCol_0_2G15630 | -
usage_prot_G00574 | prot_pool → prot_G00574 | chloroplast | - | ATCol_0_2G27150 | -
usage_prot_G00584 | prot_pool → prot_G00584 | chloroplast | - | ATCol_0_2G26050 | -
usage_prot_G00592 | prot_pool → prot_G00592 | chloroplast | - | ATCol_0_2G32910 | -
usage_prot_G00594 | prot_pool → prot_G00594 | chloroplast | - | ATCol_0_2G46420 | -
usage_prot_G00596 | prot_pool → prot_G00596 | chloroplast | - | ATCol_0_2G27390 | -
usage_prot_G00600 | prot_pool → prot_G00600 | chloroplast | - | ATCol_0_2G39670 | -
usage_prot_G00601 | prot_pool → prot_G00601 | chloroplast | - | ATCol_0_2G42520 | -
usage_prot_G00602 | prot_pool → prot_G00602 | chloroplast | - | ATCol_0_2G23370 | -
usage_prot_G00609 | prot_pool → prot_G00609 | chloroplast | - | ATCol_0_2G49610 | -
usage_prot_G00613 | prot_pool → prot_G00613 | chloroplast | - | ATCol_0_2G27880 | -
usage_prot_G00615 | prot_pool → prot_G00615 | chloroplast | - | ATCol_0_2G33240 | -
usage_prot_G00629 | prot_pool → prot_G00629 | chloroplast | - | ATCol_0_3G43140 | -
usage_prot_G00632 | prot_pool → prot_G00632 | chloroplast | - | ATCol_0_3G52420 | -
usage_prot_G00640 | prot_pool → prot_G00640 | chloroplast | - | ATCol_0_3G40090 | -
usage_prot_G00648 | prot_pool → prot_G00648 | chloroplast | - | ATCol_0_3G42020 | -
usage_prot_G00655 | prot_pool → prot_G00655 | chloroplast | - | ATCol_0_3G51010 | -
usage_prot_G00660 | prot_pool → prot_G00660 | chloroplast | - | ATCol_0_3G10200 | -
usage_prot_G00663 | prot_pool → prot_G00663 | chloroplast | - | ATCol_0_3G11600 | -
usage_prot_G00670 | prot_pool → prot_G00670 | chloroplast | - | ATCol_0_3G48060 | -
usage_prot_G00671 | prot_pool → prot_G00671 | chloroplast | - | ATCol_0_3G29520 | -
usage_prot_G00672 | prot_pool → prot_G00672 | chloroplast | - | ATCol_0_3G48620 | -
usage_prot_G00674 | prot_pool → prot_G00674 | chloroplast | - | ATCol_0_3G24690 | -
usage_prot_G00683 | prot_pool → prot_G00683 | chloroplast | - | ATCol_0_3G10540 | -
usage_prot_G00697 | prot_pool → prot_G00697 | chloroplast | - | ATCol_0_3G50690 | -
usage_prot_G00704 | prot_pool → prot_G00704 | chloroplast | - | ATCol_0_3G34820 | -
usage_prot_G00709 | prot_pool → prot_G00709 | chloroplast | - | ATCol_0_3G11030 | -
usage_prot_G00711 | prot_pool → prot_G00711 | chloroplast | - | ATCol_0_3G23060 | -
usage_prot_G00715 | prot_pool → prot_G00715 | chloroplast | - | ATCol_0_3G33850 | -
usage_prot_G00718 | prot_pool → prot_G00718 | chloroplast | - | ATCol_0_3G22910 | -
usage_prot_G00721 | prot_pool → prot_G00721 | chloroplast | - | ATCol_0_3G11760 | -
usage_prot_G00722 | prot_pool → prot_G00722 | chloroplast | - | ATCol_0_3G18410 | -
usage_prot_G00730 | prot_pool → prot_G00730 | chloroplast | - | ATCol_0_3G11580 | -
usage_prot_G00735 | prot_pool → prot_G00735 | chloroplast | - | ATCol_0_3G13660 | -
usage_prot_G00737 | prot_pool → prot_G00737 | chloroplast | - | ATCol_0_3G33770 | -
usage_prot_G00740 | prot_pool → prot_G00740 | chloroplast | - | ATCol_0_3G45990 | -
usage_prot_G00748 | prot_pool → prot_G00748 | chloroplast | - | ATCol_0_3G51330 | -
usage_prot_G00751 | prot_pool → prot_G00751 | chloroplast | - | ATCol_0_3G37920 | -
usage_prot_G00752 | prot_pool → prot_G00752 | chloroplast | - | ATCol_0_3G19540 | -
usage_prot_G00754 | prot_pool → prot_G00754 | chloroplast | - | ATCol_0_3G31240 | -
usage_prot_G00759 | prot_pool → prot_G00759 | chloroplast | - | ATCol_0_3G15250 | -
usage_prot_G00762 | prot_pool → prot_G00762 | chloroplast | - | ATCol_0_3G36980 | -
usage_prot_G00763 | prot_pool → prot_G00763 | chloroplast | - | ATCol_0_3G47630 | -
usage_prot_G00765 | prot_pool → prot_G00765 | chloroplast | - | ATCol_0_3G24410 | -
usage_prot_G00767 | prot_pool → prot_G00767 | chloroplast | - | ATCol_0_3G27950 | -
usage_prot_G00770 | prot_pool → prot_G00770 | chloroplast | - | ATCol_0_3G48600 | -
usage_prot_G00774 | prot_pool → prot_G00774 | chloroplast | - | ATCol_0_3G49710 | -
usage_prot_G00782 | prot_pool → prot_G00782 | chloroplast | - | ATCol_0_3G29460 | -
usage_prot_G00789 | prot_pool → prot_G00789 | chloroplast | - | ATCol_0_3G21090 | -
usage_prot_G00793 | prot_pool → prot_G00793 | chloroplast | - | ATCol_0_3G16530 | -
usage_prot_G00796 | prot_pool → prot_G00796 | chloroplast | - | ATCol_0_3G13740 | -
usage_prot_G00797 | prot_pool → prot_G00797 | chloroplast | - | ATCol_0_3G37200 | -
usage_prot_G00800 | prot_pool → prot_G00800 | chloroplast | - | ATCol_0_3G23080 | -
usage_prot_G00807 | prot_pool → prot_G00807 | chloroplast | - | ATCol_0_3G51270 | -
usage_prot_G00809 | prot_pool → prot_G00809 | chloroplast | - | ATCol_0_3G24800 | -
usage_prot_G00812 | prot_pool → prot_G00812 | chloroplast | - | ATCol_0_3G32220 | -
usage_prot_G00816 | prot_pool → prot_G00816 | chloroplast | - | ATCol_0_3G54120 | -
usage_prot_G00820 | prot_pool → prot_G00820 | chloroplast | - | ATCol_0_3G49910 | -
usage_prot_G00826 | prot_pool → prot_G00826 | chloroplast | - | ATCol_0_3G35660 | -
usage_prot_G00836 | prot_pool → prot_G00836 | chloroplast | - | ATCol_0_3G23460 | -
usage_prot_G00838 | prot_pool → prot_G00838 | chloroplast | - | ATCol_0_3G10480 | -
usage_prot_G00841 | prot_pool → prot_G00841 | chloroplast | - | ATCol_0_3G22970 | -
usage_prot_G00847 | prot_pool → prot_G00847 | chloroplast | - | ATCol_0_3G42980 | -
usage_prot_G00851 | prot_pool → prot_G00851 | chloroplast | - | ATCol_0_3G43990 | -
usage_prot_G00866 | prot_pool → prot_G00866 | chloroplast | - | ATCol_0_3G33750 | -
usage_prot_G00871 | prot_pool → prot_G00871 | chloroplast | - | ATCol_0_3G34630 | -
usage_prot_G00872 | prot_pool → prot_G00872 | chloroplast | - | ATCol_0_3G32200 | -
usage_prot_G00876 | prot_pool → prot_G00876 | chloroplast | - | ATCol_0_3G52200 | -
usage_prot_G00877 | prot_pool → prot_G00877 | chloroplast | - | ATCol_0_3G47190 | -
usage_prot_G00878 | prot_pool → prot_G00878 | chloroplast | - | ATCol_0_3G11590 | -
usage_prot_G00879 | prot_pool → prot_G00879 | chloroplast | - | ATCol_0_3G10130 | -
usage_prot_G00886 | prot_pool → prot_G00886 | chloroplast | - | ATCol_0_3G28770 | -
usage_prot_G00891 | prot_pool → prot_G00891 | chloroplast | - | ATCol_0_3G45050 | -
usage_prot_G00892 | prot_pool → prot_G00892 | chloroplast | - | ATCol_0_3G30800 | -
usage_prot_G00894 | prot_pool → prot_G00894 | chloroplast | - | ATCol_0_3G33760 | -
usage_prot_G00917 | prot_pool → prot_G00917 | chloroplast | - | ATCol_0_3G53330 | -
usage_prot_G00918 | prot_pool → prot_G00918 | chloroplast | - | ATCol_0_3G31320 | -
usage_prot_G00927 | prot_pool → prot_G00927 | chloroplast | - | ATCol_0_4G48820 | -
usage_prot_G00930 | prot_pool → prot_G00930 | chloroplast | - | ATCol_0_4G33460 | -
usage_prot_G00936 | prot_pool → prot_G00936 | chloroplast | - | ATCol_0_4G18080 | -
usage_prot_G00939 | prot_pool → prot_G00939 | chloroplast | - | ATCol_0_4G15400 | -
usage_prot_G00941 | prot_pool → prot_G00941 | chloroplast | - | ATCol_0_4G25590 | -
usage_prot_G00946 | prot_pool → prot_G00946 | chloroplast | - | ATCol_0_4G43050 | -
usage_prot_G00947 | prot_pool → prot_G00947 | chloroplast | - | ATCol_0_4G35980 | -
usage_prot_G00954 | prot_pool → prot_G00954 | chloroplast | - | ATCol_0_4G23130 | -
usage_prot_G00955 | prot_pool → prot_G00955 | chloroplast | - | ATCol_0_4G38380 | -
usage_prot_G00959 | prot_pool → prot_G00959 | chloroplast | - | ATCol_0_4G30020 | -
usage_prot_G00960 | prot_pool → prot_G00960 | chloroplast | - | ATCol_0_4G30070 | -